Terpenoid backbone biosynthesis in an organism or community that the file does not name
Subsystem of SRR9275485.asm1 (Gibbons-Lab/2021_microbiome_course_data), a genome-scale metabolic model of an organism or community that the file does not name. It holds 4 reactions and 3 genes.
The model file names no subsystems; reactions are grouped by the subsystem or pathway that their identifiers have in BiGG, VMH, KEGG or MetaCyc, so a group may be only a fragment of its pathway.

reaction | equation | compartment | EC | gene rule | PMID
Geranylgeranyltranstransferase | Geranylgeranyl diphosphate + Isopentenyl diphosphate => All trans Pentaprenyl diphosphate + Diphosphate | cytosol | 2.5.1.81 | k141_50_30 or k141_72_88 | -
Trans pentaprenyltranstransferase | Isopentenyl diphosphate + All trans Pentaprenyl diphosphate => All trans Hexaprenyl diphosphate + Diphosphate | cytosol | 2.5.1.- | k141_50_30 | -
MECDPDH4E | 2-C-methyl-D-erythritol 2,4-cyclodiphosphate + Reduced ferredoxin + H+ <=> Oxidized ferredoxin + 1-hydroxy-2-methyl-2-(E)-butenyl 4-diphosphate + H2O | cytosol | - | k141_49_53 | -
2C-methyl-D-erythritol 2,4 cyclodiphosphate dehydratase | 2-C-methyl-D-erythritol 2,4-cyclodiphosphate + NADPH => 1-hydroxy-2-methyl-2-(E)-butenyl 4-diphosphate + H2O + NADP+ | cytosol | - | k141_49_53 | -

Genes: k141_50_30, k141_72_88, k141_49_53